Lreu_refined (Lactobacillus_reuteri_MM41A_GEM): Alternate Carbon Metabolism
Organism: Limosilactobacillus reuteri
48 reactions and 65 genes.
The model file names no subsystems; reactions are grouped by the subsystem or pathway that their identifiers have in BiGG, VMH, KEGG or MetaCyc, so a group may be only a fragment of its pathway.

- Adenosine + H2O => Adenine + D-Ribose in the cytosol. Adenosine hydrolase (EC 3.2.2.1, 3.2.2.7, 3.2.2.8), encoded by MBLCLPDI_01814 or MBLCLPDI_00963 or MBLCLPDI_00108. Rhea 18669, 18670; KEGG R01245; MetaNetX MNXR95459.
- ATP + D-Ribose => ADP + H+ + Alpha-D-Ribose 5-phosphate in the cytosol. Ribokinase (EC 2.7.1.15), encoded by (MBLCLPDI_00172 or MBLCLPDI_00445) or (MBLCLPDI_00445 or MBLCLPDI_01422 or MBLCLPDI_01422). MetaNetX MNXR103431.
- Alpha-D-Ribose 1-phosphate <=> Alpha-D-Ribose 5-phosphate in the cytosol. Phosphopentomutase (EC 5.4.2.-, 5.4.2.2, 5.4.2.7), encoded by MBLCLPDI_00118 or MBLCLPDI_00196. MetaNetX MNXR103115.
- H2O + Alpha-D-Ribose 5-phosphate => Phosphate + D-Ribose in the cytosol. Ribose 5-phosphate phosphatase, encoded by MBLCLPDI_01808 or MBLCLPDI_01808 or MBLCLPDI_00595 or MBLCLPDI_00614 or MBLCLPDI_00241. MetaNetX MNXR103410.
- D-Glyceraldehyde + H+ + NADH <=> Glycerol + NAD+ in the cytosol. Alcohol dehydrogenase (glycerol) (EC 1.1.1.21, 1.1.1.72), encoded by ((MBLCLPDI_01747 or (MBLCLPDI_01648 or MBLCLPDI_00350)) or (MBLCLPDI_00399 or MBLCLPDI_01747)) or (MBLCLPDI_01747 or MBLCLPDI_01747). Rhea 30027, 30028; KEGG R01036; MetaNetX MNXR95709.
- Glycerol + NAD+ => Dihydroxyacetone + H+ + NADH in the cytosol. Glycerol dehydrogenase (EC 1.1.1.6), encoded by MBLCLPDI_02000. Rhea 13769, 13770; KEGG R01034; MetaNetX MNXR100326.
- Dihydroxyacetone + Phosphoenolpyruvate => Dihydroxyacetone phosphate + Pyruvate in the cytosol. Dihydroxyacetone phosphotransferase (EC 2.7.1.121), encoded by ((MBLCLPDI_01476 and check_rea_notes_for_genes_missing and check_rea_notes_for_genes_missing and MBLCLPDI_00959 and MBLCLPDI_00506) or (MBLCLPDI_01476 and MBLCLPDI_00506 and check_rea_notes_for_genes_missing and MBLCLPDI_01475 and check_rea_notes_for_genes_missing)) or (((check_rea_notes_for_genes_missing and check_rea_notes_for_genes_missing) and check_rea_notes_for_genes_missing and MBLCLPDI_01476 and MBLCLPDI_00506) or ((check_rea_notes_for_genes_missing and check_rea_notes_for_genes_missing) and check_rea_notes_for_genes_missing and MBLCLPDI_01476 and MBLCLPDI_00506)). Rhea 18381, 18382; KEGG R01012; MetaNetX MNXR97364.
- Dihydroxyacetone phosphate + H2O => Dihydroxyacetone + Phosphate in the cytosol. Alkaline phosphatase (EC 3.1.3.-, 3.1.3.1, 3.1.3.2), encoded by MBLCLPDI_01928 or MBLCLPDI_01999. Rhea 51730, 51729; KEGG R01010; MetaNetX MNXR95764.
- Glycerol 3-phosphate + NADP+ <=> Dihydroxyacetone phosphate + H+ + NADPH in the cytosol. Glycerol-3-phosphate dehydrogenase (NADP) (EC 1.1.1.94), encoded by MBLCLPDI_00402. Rhea 11096, 11097; KEGG R00844; MetaNetX MNXR99877.
- ATP + Glycerol => ADP + Glycerol 3-phosphate + H+ in the cytosol. Glycerol kinase (EC 2.7.1.30), encoded by (check_rea_notes_for_genes_missing or MBLCLPDI_01192) or (MBLCLPDI_01192 or MBLCLPDI_01192). Rhea 21644, 21645; KEGG R00847; MetaNetX MNXR100348.
- Glycerol 3-phosphate + H2O => Glycerol + Phosphate in the cytosol. Glycerol-3-phosphatase (EC 3.1.3.21), encoded by MBLCLPDI_00595 or MBLCLPDI_00614. KEGG R00841; MetaNetX MNXR99894.
- L-Arabinose <=> L-Ribulose in the cytosol. L-arabinose isomerase (EC 5.3.1.4, 5.3.1.5), encoded by MBLCLPDI_00532. KEGG R01761; MetaNetX MNXR95922.
- ATP + L-Ribulose => ADP + H+ + L-Ribulose 5-phosphate in the cytosol. L-ribulokinase (L-ribulose) (EC 2.7.1.16), encoded by MBLCLPDI_00530. Rhea 22072, 22075; KEGG R02439; MetaNetX MNXR103433.
- L-Ribulose 5-phosphate <=> D-Xylulose 5-phosphate in the cytosol. L-ribulose-phosphate 4-epimerase (EC 5.1.3.4), encoded by MBLCLPDI_00531 or MBLCLPDI_00531 or MBLCLPDI_00531. Rhea 22369, 22368; KEGG R05850; MetaNetX MNXR103434.
- 6-Phospho-beta-D-glucosyl-(1,4)-D-glucose + H2O => D-Glucose 6-phosphate + D-Glucose in the cytosol. 6-phospho-beta-glucosidase, encoded by MBLCLPDI_02076. MetaNetX MNXR96242.
- D-Glucose 1-phosphate <=> D-Glucose 6-phosphate in the cytosol. Phosphoglucomutase (EC 5.4.2.8, 5.4.2.2, 5.4.2.5), encoded by (MBLCLPDI_00450 or (MBLCLPDI_00411 or MBLCLPDI_01808 or MBLCLPDI_00060)) or MBLCLPDI_00411. KEGG R08639; MetaNetX MNXR102548.
- Phosphate + Trehalose <=> Beta D Glucose 1 phosphate + D-Glucose in the cytosol. maltose phosphorylase, encoded by MBLCLPDI_00059.
- Cytidine + H2O => Cytosine + D-Ribose in the cytosol. Cytidine hydrolase (EC 3.2.2.3, 3.2.2.8), encoded by MBLCLPDI_00963 or MBLCLPDI_00963 or MBLCLPDI_00108. Rhea 27958, 27959; KEGG R02137; MetaNetX MNXR97040.
- 2,5-diketo-D-gluconate + H+ + NADH => 5-Dehydro-D-gluconate + NAD+ in the cytosol. 2,5-diketo-D-gluconate reductase (NADH), encoded by MBLCLPDI_02063 or MBLCLPDI_01942 or MBLCLPDI_00534 or MBLCLPDI_01029. Rhea 30103, 30104; MetaNetX MNXR97490.
- 2,5-diketo-D-gluconate + H+ + NADPH => 5-Dehydro-D-gluconate + NADP+ in the cytosol. 2,5-diketo-D-gluconate reductase (NADPH) (EC 1.1.1.215, 1.1.1.-), encoded by MBLCLPDI_02063 or MBLCLPDI_01942 or MBLCLPDI_00534 or MBLCLPDI_01029. Rhea 27634, 27635; KEGG R08879; MetaNetX MNXR97491.
- ATP + Deoxyribose => 2-Deoxy-D-ribose 5-phosphate + ADP + H+ in the cytosol. Deoxyribokinase (EC 2.7.1.15), encoded by (MBLCLPDI_00172 or MBLCLPDI_00445) or (MBLCLPDI_01422 or MBLCLPDI_01422 or MBLCLPDI_00445). KEGG R02750; MetaNetX MNXR97781.
- 2-Deoxy-D-ribose 5-phosphate => Acetaldehyde + Glyceraldehyde 3-phosphate in the cytosol. Deoxyribose-phosphate aldolase (EC 4.1.2.4), encoded by MBLCLPDI_00117. Rhea 12821, 12822; KEGG R01066; MetaNetX MNXR97787.
- Acetaldehyde + H2O + NAD+ => Acetate + 2 H+ + NADH in the cytosol. aldehyde dehydrogenase (acetaldehyde, NAD) (EC 1.2.1.3, 1.2.1.5), encoded by MBLCLPDI_00350. Rhea 25294, 25295; KEGG R00710; MetaNetX MNXR95749.
- 2-Deoxy-D-ribose 1-phosphate <=> 2-Deoxy-D-ribose 5-phosphate in the cytosol. Phosphopentomutase 2 (deoxyribose) (EC 5.4.2.7), encoded by MBLCLPDI_00118 or MBLCLPDI_00196. Rhea 27659, 25208; KEGG R02749; MetaNetX MNXR103116.
- D-Fructose 1-phosphate + H2O => D-Fructose + Phosphate in the cytosol. D-fructose 1-phosphate phosphatase, encoded by MBLCLPDI_00595 or MBLCLPDI_01808 or MBLCLPDI_01808 or MBLCLPDI_00241.
- ATP + D-Fructose => ADP + D-Fructose 6-phosphate + H+ in the cytosol. Hexokinase (D-fructose:ATP) (EC 2.7.1.1, 2.7.1.4), encoded by MBLCLPDI_00994. KEGG R00867; MetaNetX MNXR100614.
- D-Fructose 6-phosphate + H2O => D-Fructose + Phosphate in the cytosol. D-fructose 6-phosphate phosphatase, encoded by MBLCLPDI_01808 or MBLCLPDI_00241 or MBLCLPDI_00595 or MBLCLPDI_01808 or MBLCLPDI_00986. MetaNetX MNXR99077.
- D-Mannitol 1-phosphate + NAD+ <=> D-Fructose 6-phosphate + H+ + NADH in the cytosol. mannitol-1-phosphate 5-dehydrogenase (EC 1.1.1.17), encoded by MBLCLPDI_01965. Rhea 19664, 19661; KEGG R02703; MetaNetX MNXR101311.
- D-Mannose 6-phosphate <=> D-Fructose 6-phosphate in the cytosol. Mannose-6-phosphate isomerase (EC 5.3.1.8), encoded by MBLCLPDI_01733. KEGG R01819; MetaNetX MNXR101382.
- D-Glucosamine 6-phosphate + H2O => D-Fructose 6-phosphate + Ammonium in the cytosol. Glucosamine-6-phosphate deaminase (EC 3.5.99.6), encoded by MBLCLPDI_01155. KEGG R00765; MetaNetX MNXR99905.
- H2O + Melibiose => D-Galactose + D-Glucose in the cytosol. a-galactosidase (melibiose) (EC 3.2.1.20, 3.2.1.22), encoded by MBLCLPDI_00997. KEGG R01101, R06091; MetaNetX MNXR97317.
- ATP + D-Galactose <=> ADP + Alpha-D-Galactose 1-phosphate + H+ in the cytosol. Galactokinase (EC 2.7.1.6), encoded by MBLCLPDI_01933. Rhea 13553, 13554; KEGG R01092; MetaNetX MNXR99985.
- Gamma-glutamyl-gamma aminobutyric acid + H2O => 4-Aminobutanoate + L-Glutamate in the cytosol. Gamma-glutamyl-gamma-aminobutyric acid hydrolase (EC 3.5.1.94), encoded by MBLCLPDI_00068. Rhea 19737, 19738; KEGG R07419; MetaNetX MNXR100114.
- ATP + D Gluconate => 6-Phospho-D-gluconate + ADP + H+ in the cytosol. Gluconokinase (EC 2.7.1.12), encoded by MBLCLPDI_00882. Rhea 19433, 19434; KEGG R01737; MetaNetX MNXR100390.
- H2O + Lactose => D-Galactose + D-Glucose in the cytosol. B-galactosidase (EC 3.2.1.108, 3.2.1.23), encoded by MBLCLPDI_00315 or (MBLCLPDI_00316 or MBLCLPDI_01212). Rhea 10078, 10079; KEGG R01100, R06114; MetaNetX MNXR101000.
- H2O + Maltohexaose => D-Glucose + Maltopentaose in the cytosol. Maltodextrin glucosidase (maltohexaose) (EC 3.2.1.20), encoded by MBLCLPDI_01769. MetaNetX MNXR101622.
- H2O + Maltopentaose => D-Glucose + Maltotetraose in the cytosol. Maltodextrin glucosidase (maltopentaose) (EC 3.2.1.74, 3.2.1.20), encoded by MBLCLPDI_01769. MetaNetX MNXR101621.
- H2O + Maltotetraose => D-Glucose + Maltotriose in the cytosol. Maltodextrin glucosidase (maltotetraose), encoded by MBLCLPDI_01769. MetaNetX MNXR101620.
- H2O + Maltotriose => D-Glucose + Maltose in the cytosol. Maltodextrin glucosidase (maltotriose) (EC 3.2.1.20), encoded by MBLCLPDI_01769. MetaNetX MNXR101619.
- Acetyl-CoA + Maltose => Acetyl-maltose + CoA in the cytosol. Maltose O-acetyltransferase (EC 2.3.1.79), encoded by ((MBLCLPDI_00461 or MBLCLPDI_02072) or MBLCLPDI_00533) or (MBLCLPDI_00533 or MBLCLPDI_00533 or MBLCLPDI_00533). KEGG R01556, R06251; MetaNetX MNXR101351.
- (R)-Propane-1,2-diol => H2O + Propanal in the cytosol. propanediol dehydratase (EC 4.2.1.28), encoded by MBLCLPDI_01901 and MBLCLPDI_01902 and MBLCLPDI_01903. MetaNetX MNXR103104.
- Phosphate + Propanoyl-CoA => CoA + Propanoyl phosphate in the cytosol. Phosphate acetyltransferase (EC 2.3.1.222, 2.3.1.8), encoded by MBLCLPDI_00439 or MBLCLPDI_01896. Rhea 28046, 28047; KEGG R00921; MetaNetX MNXR102416.
- H2O + Sucrose => D-Fructose + D-Glucose in the cytosol. alpha-glucoside glucohydrolase (EC 3.2.1.48, 3.2.1.10, 3.2.1.20, 3.2.1.26), encoded by MBLCLPDI_01142. KEGG R00801, R06087; MetaNetX MNXR104638.
- H2O + Alpha,alpha'-Trehalose 6-phosphate => D-Glucose 6-phosphate + D-Glucose in the cytosol. Trehalose-6-phosphate hydrolase (EC 3.2.1.122, 3.2.1.93), encoded by MBLCLPDI_00088. Rhea 23011, 23008; KEGG R00837, R06113; MetaNetX MNXR104925.
- UDPglucose <=> UDPgalactose in the cytosol. UDPglucose 4-epimerase (EC 5.1.3.2), encoded by MBLCLPDI_00368 or MBLCLPDI_00368 or MBLCLPDI_00368 or MBLCLPDI_00368. Rhea 22171, 22169; KEGG R00291; MetaNetX MNXR105057.
- H2O + Uridine => D-Ribose + Uracil in the cytosol. Uridine hydrolase (EC 3.2.2.3), encoded by MBLCLPDI_00963 or MBLCLPDI_00963 or MBLCLPDI_00108. Rhea 15577, 15578; KEGG R01080; MetaNetX MNXR105161.
- Formyl-CoA(4-) + Oxalate <=> Formate + Oxalyl-CoA in the cytosol. Formyl-CoA Transferase (EC 2.8.3.16), encoded by MBLCLPDI_00545. Rhea 16545, 16546; KEGG R07290; MetaNetX MNXR99616.
- H+ + Oxalyl-CoA => CO2 + Formyl-CoA(4-) in the cytosol. Oxalyl-CoA decarboxylase (EC 4.1.1.8), encoded by MBLCLPDI_00544. Rhea 19333, 19334; KEGG R01908; MetaNetX MNXR102239.

Genes: MBLCLPDI_01814, MBLCLPDI_00963, MBLCLPDI_00108, MBLCLPDI_01747, MBLCLPDI_01648, MBLCLPDI_00350, MBLCLPDI_00399, MBLCLPDI_01928, MBLCLPDI_01999, MBLCLPDI_00532, MBLCLPDI_02076, MBLCLPDI_01476, check_rea_notes_for_genes_missing, MBLCLPDI_00959, MBLCLPDI_00506, MBLCLPDI_01475, MBLCLPDI_02063, MBLCLPDI_01942, MBLCLPDI_00534, MBLCLPDI_01029, MBLCLPDI_00172, MBLCLPDI_00445, MBLCLPDI_01422, MBLCLPDI_00117, MBLCLPDI_00595, MBLCLPDI_01808, MBLCLPDI_00241, MBLCLPDI_00986, MBLCLPDI_00545, MBLCLPDI_00402, MBLCLPDI_00614, MBLCLPDI_01155, MBLCLPDI_01933, MBLCLPDI_00997, MBLCLPDI_00068, MBLCLPDI_02000, MBLCLPDI_01192, MBLCLPDI_00882, MBLCLPDI_00994, MBLCLPDI_00315, MBLCLPDI_00316, MBLCLPDI_01212, MBLCLPDI_01965, MBLCLPDI_00461, MBLCLPDI_02072, MBLCLPDI_00533, MBLCLPDI_01733, MBLCLPDI_01769, MBLCLPDI_00544, MBLCLPDI_00450, MBLCLPDI_00411, MBLCLPDI_00060, MBLCLPDI_01901, MBLCLPDI_01902, MBLCLPDI_01903, MBLCLPDI_00118, MBLCLPDI_00196, MBLCLPDI_00439, MBLCLPDI_01896, MBLCLPDI_00530, MBLCLPDI_00531, MBLCLPDI_01142, MBLCLPDI_00088, MBLCLPDI_00059, MBLCLPDI_00368